One subsystem of Sinorhizobium_meliloti_1021_SEED_model (Unsaif/metabolic_modelling_advancements), a genome-scale metabolic model of Sinorhizobium meliloti 1021: 6 reactions and 6 genes.
The model file names no subsystems; reactions are grouped by the subsystem or pathway that their identifiers have in BiGG, VMH, KEGG or MetaCyc, so a group may be only a fragment of its pathway.

1. Glycerone-phosphate phospho-lyase, EC 4.2.3.3
   Glycerone-phosphate -> H+ + Phosphate + 2-Oxopropanal  (cytosol_0)
   Genes: smc02834

2. Propinol adenylate:CoA ligase (AMP-forming), EC 6.2.1.17
   CoA + Propionyladenylate -> Propionyl-CoA + AMP  (cytosol_0)
   Genes: smc04093 or smc04095 or smc00741

3. Propanoate:CoA ligase (ADP-forming), EC 6.2.1.13
   ATP + Propionate + CoA <-> Propionyl-CoA + Phosphate + ADP  (cytosol_0)
   Genes: smc04093 or smc04095 or smc00741

4. acetyl-CoA:phosphate acetyltransferase, EC 2.3.1.8
   Propionyl-CoA + H+ + Phosphate <-> Propionyl phosphate + CoA  (cytosol_0)
   Genes: smb21532

5. ATP:acetate phosphotransferase, EC 2.7.2.1
   H+ + ATP + Propionate <-> Propionyl phosphate + ADP  (cytosol_0)
   Genes: smb21184

6. Propanoate:CoA ligase (AMP-forming), EC 6.2.1.17
   PPi + Propionyladenylate -> H+ + ATP + Propionate  (cytosol_0)
   Genes: smc04093 or smc04095 or smc00741

Subsystem: Propanoate metabolism